One subsystem of S73_minglc_871_04-11-2021 (andreas-wagner-uzh/community-assembly-2022), a genome-scale metabolic model of an organism or community that the file does not name: 7 reactions.
The model file names no subsystems; reactions are grouped by the subsystem or pathway that their identifiers have in BiGG, VMH, KEGG or MetaCyc, so a group may be only a fragment of its pathway.

reaction | equation | compartment | EC | gene rule | PMID
rxn07849 | H2O + Formylmethanofuran => for + Methanofuran | cytosol | - | - | -
(2R)-O-phospho-3-sulfolactate sulfo-lyase | (2R)-Phosphosulfolactate <=> Phosphoenolpyruvate + Sulfite | cytosol | - | - | -
rxn07847 | Formaldehyde + H4MPT => H2O + 5,10-Methylenetetrahydromethanopterin | cytosol | - | - | -
sulfopyruvate carboxy-lyase | 3-Sulfopyruvate <=> CO2 + Sulfoacetaldehyde | cytosol | - | - | -
Hydrogen:(acceptor) oxidoreductase | H2 + Coenzyme F420 <=> Reduced coenzyme F420 | cytosol | - | - | -
rxn03899 | NADH + O2 + H+ + tma => H2O + NAD + tmao | cytosol | - | - | -
S-(hydroxymethyl)glutathione dehydrogenase | NAD + hmgth => NADH + H+ + Sfglutth | cytosol | - | - | -

Subsystem: Methane metabolism